Steroid metabolism in Homo sapiens
Subsystem of 121114_Recon2betaRecon (opencobra/cobratoolbox), a genome-scale metabolic model of Homo sapiens. It holds 76 reactions and 34 genes.

1. 5alpha-Dihydrotestosterone sulfotransferase, EC 2.8.2.2
   (2R,3S,4R,5R)-5-(6-amino-9H-purin-9-yl)-4-hydroxy-2-({[(sulfonatooxy)phosphinato]oxy}methyl)oxolan-3-yl phosphate + 17beta-hydroxy-5alpha-androstan-3-one => proton + adenosine 3',5'-bismonophosphate(4-) + 5alpha-Dihydrotestosterone sulfate  (cytosol)
   Genes: SULT2A1
   Evidence: PMID 1588921, 16399349

2. 11-beta-hydroxysteroid dehydrogenase type 1, EC 1.1.1.146
   proton + Nicotinamide adenine dinucleotide phosphate - reduced + cortisone <=> Nicotinamide adenine dinucleotide phosphate + cortisol  (endoplasmic reticulum)
   Genes: (HSD11B1) or (HSD11B1)
   Evidence: PMID 11673786, 15466942, 7859916

3. 11-beta-hydroxysteroid dehydrogenase type 2, EC 1.1.1.146
   proton + NADH(2-) + cortisone <=> NAD(1-) + cortisol  (endoplasmic reticulum)
   Genes: HSD11B2
   Evidence: PMID 11673786, 15466942, 7859916

4. RE2768
   proton + Nicotinamide adenine dinucleotide phosphate - reduced + cortisol => acetaldehyde + H2O + Nicotinamide adenine dinucleotide phosphate + 11beta-Hydroxyandrost-4-ene-3,17-dione  (endoplasmic reticulum)
   Genes: CYP17A1
   Evidence: PMID 10049998

5. 3 alpha-hydroxysteroid dehydrogenase (type 3), EC 1.1.1.225
   proton + NADH(2-) + 5alpha-androstane-3,17-dione <=> androsterone + NAD(1-)  (endoplasmic reticulum)
   Genes: AKR1C4
   Evidence: PMID 14643063, 7650035
   Note: Microsomal rxn see PMID: 14643063 substrate specificity still not clear (nad vs nadp) NJ

6. 17-beta-hydroxysteroid dehydrogenase (type 7), EC 1.1.1.62
   1.5 O2 + androsterone + proton + Nicotinamide adenine dinucleotide phosphate - reduced => 2 H2O + Nicotinamide adenine dinucleotide phosphate + 16alpha-hydroxydehydroepiandrosterone  (endoplasmic reticulum)
   Genes: HSD17B7
   Evidence: PMID 14643063
   Note: see PMID: 14643063 inferred use of O2 for oxidation - biochemical details have not yet been experimentally elucidated NJ

7. 3 beta-hydroxysteroid dehydrogenase type 1
   proton + NADH(2-) + 16alpha-hydroxydehydroepiandrosterone => H2O + NAD(1-) + 5alpha-androstane-3,17-dione  (endoplasmic reticulum)
   Genes: HSD3B2
   Evidence: PMID 11384872, 14643063
   Note: see PMID: 14643063 specific cofactors/etc have not yet been determined - largely inferred NJ

8. 3 alpha-hydroxysteroid dehydrogenase (type 3), EC 1.1.1.225
   proton + Nicotinamide adenine dinucleotide phosphate - reduced + 5alpha-androstane-3,17-dione <=> androsterone + Nicotinamide adenine dinucleotide phosphate  (endoplasmic reticulum)
   Genes: AKR1C4
   Evidence: PMID 14643063, 7650035
   Note: Microsomal rxn see PMID: 14643063 substrate specificity still not clear (nad vs nadp) NJ

9. UDP-glucuronosyltransferase 1-10 precursor, microsomal, EC 2.4.1.17
   androsterone + UDP-D-glucuronate => androsterone 3-glucosiduronic acid + UDP  (endoplasmic reticulum)
   Genes: (UGT2B7) or (UGT1A10) or (UGT2B28) or (UGT1A8) or (UGT2B17)
   Evidence: PMID 11300766, 14643063, 15117964, 9295054

10. 3 beta-hydroxysteroid dehydrogenase/delta 5-->4-isomerase type I, EC 5.3.3.1
   NAD(1-) + pregnenolone => proton + NADH(2-) + progesterone  (endoplasmic reticulum)
   Genes: HSD3B2
   Evidence: PMID 16023337
   Note: progesterone prduction measured after the incubation of human granulosa cells with pregnenolone

11. 17-beta-hydroxysteroid dehydrogenase, EC 1.1.1.62
   proton + NADH(2-) + androst-4-ene-3,17-dione => NAD(1-) + testosterone  (endoplasmic reticulum)
   Genes: HSD17B2
   Evidence: PMID 8099587
   Note: microsomal NAD as cofactor HSD type 2 recheck/confirm comparmentalization - type 1: cytosol, types 2,3: microsomes NJ

12. 3 beta-hydroxysteroid dehydrogenase/delta 5-->4-isomerase type I, EC 5.3.3.1
   NAD(1-) + 3beta-hydroxyandrost-5-en-17-one => proton + NADH(2-) + androst-4-ene-3,17-dione  (endoplasmic reticulum)
   Genes: HSD3B2
   Evidence: PMID 12832414
   Note: kinetic studies done with recombinant human cDNA transfected into baculovirus

13. aromatase, EC 1.14.14.1
   2 O2 + Nicotinamide adenine dinucleotide phosphate - reduced + androst-4-ene-3,17-dione => 2 H2O + Nicotinamide adenine dinucleotide phosphate + Estrone cytosol + Formate  (endoplasmic reticulum)
   Genes: (CYP19A1) or (CYP19A1)
   Evidence: PMID 16322257
   Note: Kinetic parameters determined for wild type aromatase and allozymes with tritiated androstenedione as substrate

14. testicular 17-beta-hydroxysteroid dehydrogenase, EC 1.1.1.62
   proton + Nicotinamide adenine dinucleotide phosphate - reduced + Estrone cytosol => Nicotinamide adenine dinucleotide phosphate + Estradiol c  (endoplasmic reticulum)
   Genes: HSD17B7
   Evidence: PMID 12732193
   Note: Recombinant cDNA from human granulosa cells were purified and used in an enzyme assay, Km and Kcat values quantified

15. cytochrome P450 1B1, EC 1.14.14.1
   O2 + proton + Nicotinamide adenine dinucleotide phosphate - reduced + Estradiol c => H2O + Nicotinamide adenine dinucleotide phosphate + 4,17 dihydroxy estradiol  (endoplasmic reticulum)
   Genes: CYP1B1
   Evidence: PMID 15579107, 8910454
   Note: _4 hydroxylation of 17 beta estradiol NJ

16. UDP-glucuronosyltransferase 1-10 precursor, microsomal, EC 2.4.1.17
   Estradiol c + UDP-D-glucuronate => 17beta-estradiol 3-glucosiduronic acid + UDP  (endoplasmic reticulum)
   Genes: (UGT1A10) or (UGT1A8)
   Evidence: PMID 15117964, 9295054

17. 17-beta-hydroxysteroid dehydrogenase, EC 1.1.1.62
   proton + NADH(2-) + Estrone cytosol => NAD(1-) + Estradiol c  (endoplasmic reticulum)
   Genes: HSD17B2
   Evidence: PMID 8099587
   Note: microsomal NAD as cofactor HSD type 2 recheck/confirm comparmentalization - type 1: cytosol, types 2,3: microsomes NJ

18. 3 beta-hydroxysteroid dehydrogenase/delta 5-->4-isomerase type I, EC 5.3.3.1
   NAD(1-) + 17alpha-hydroxypregnenolone => proton + NADH(2-) + 17alpha-hydroxyprogesterone  (endoplasmic reticulum)
   Genes: HSD3B2
   Evidence: PMID 12205101
   Note: Human 3betaHSD type1 recombinantly expressed in baculovirus, kinetic parameters determined using 17alpha-hydroxypregnenolone as substrate and isomerase activity quantified with dehydroepiandrosterone as substrate

19. Cytochrome P450 17A1, EC 1.14.99.9
   0.5 O2 + proton + Nicotinamide adenine dinucleotide phosphate - reduced + 17alpha-hydroxyprogesterone => acetaldehyde + H2O + Nicotinamide adenine dinucleotide phosphate + androst-4-ene-3,17-dione  (endoplasmic reticulum)
   Genes: CYP17A1
   Evidence: PMID 12915666
   Note: ER noted in locuslink ref - RETURN AND CHECK AFTER DEEPER LIT SEARCH NJ. Kinetic parameters quantified using microsomal proteins from fetal testicular tissue with tritiated hydroxy-progesterone as substrate

20. 3-oxo-5-alpha-steroid 4-dehydrogenase, EC 1.3.99.5
   proton + Nicotinamide adenine dinucleotide phosphate - reduced + androst-4-ene-3,17-dione => Nicotinamide adenine dinucleotide phosphate + 5alpha-androstane-3,17-dione  (endoplasmic reticulum)
   Genes: (SRD5A1) or (SRD5A2)
   Evidence: PMID 14643063
   Note: see PMID: 14643063 there are actually two types, but the difference between them lies in optimal pH function - grouped as one reaction at his point to eliminate redundancy. NADP known to be cofactor NJ

21. testicular 17-beta-hydroxysteroid dehydrogenase, EC 1.1.1.62
   proton + Nicotinamide adenine dinucleotide phosphate - reduced + androst-4-ene-3,17-dione => Nicotinamide adenine dinucleotide phosphate + testosterone  (endoplasmic reticulum)
   Genes: HSD17B3
   Evidence: PMID 12429500
   Note: Human kidney cell line used and Km/Vmax quantified

22. aromatase, EC 1.14.14.1
   2 O2 + Nicotinamide adenine dinucleotide phosphate - reduced + testosterone => 2 H2O + Nicotinamide adenine dinucleotide phosphate + Estradiol c + Formate  (endoplasmic reticulum)
   Genes: (CYP19A1) or (CYP19A1)
   Evidence: PMID 2208160
   Note: human aromatase cDNA transfected cell lines used and kinetic properties described with tritiated androstenedione as substrate

23. cytochrome p450 P450 3A43, EC 1.14.14.1
   O2 + proton + Nicotinamide adenine dinucleotide phosphate - reduced + testosterone => H2O + Nicotinamide adenine dinucleotide phosphate + w hydroxy testosterone  (endoplasmic reticulum)
   Genes: (CYP3A43) or (CYP3A43) or (CYP3A43)
   Evidence: PMID 15579107
   Note: omega hydroxylation of testosterone NJ

24. cytochrome p450 P450 3A7
   O2 + proton + Nicotinamide adenine dinucleotide phosphate - reduced + testosterone => 6 beta hydroxy testosterone + H2O + Nicotinamide adenine dinucleotide phosphate  (endoplasmic reticulum)
   Genes: CYP3A7
   Evidence: PMID 15579107, 2722762
   Note: _3 beta hydroxylation of testosterone NJ

25. 3-oxo-5-alpha-steroid 4-dehydrogenase, EC 1.3.99.5
   proton + Nicotinamide adenine dinucleotide phosphate - reduced + testosterone => 17beta-hydroxy-5alpha-androstan-3-one + Nicotinamide adenine dinucleotide phosphate  (endoplasmic reticulum)
   Genes: (SRD5A2) or (SRD5A1)
   Evidence: PMID 2339109
   Note: there are actually two types, but the difference between them lies in optimal pH function - grouped as one reaction at his point to eliminate redundancy. NADP known to be cofactor NJ. human 5alpha-HSD activity determined in transfected COS cells using C-14 labelled testosterone as substrate

26. UDP-glucuronosyltransferase 1-10 precursor, microsomal, EC 2.4.1.17
   17beta-hydroxy-5alpha-androstan-3-one + UDP-D-glucuronate => 5alpha-Dihydrotestosterone glucuronide + UDP  (endoplasmic reticulum)
   Genes: UGT2B28
   Evidence: PMID 11300766

27. UDP-glucuronosyltransferase 1-10 precursor, microsomal, EC 2.4.1.17
   testosterone + UDP-D-glucuronate => UDP + testosterone 3-glucosiduronic acid  (endoplasmic reticulum)
   Genes: (UGT1A10) or (UGT2B28) or (UGT1A8)
   Evidence: PMID 11300766, 15117964, 9295054

28. Steroid 21-hydroxylase, EC 1.14.99.10
   O2 + proton + Nicotinamide adenine dinucleotide phosphate - reduced + 17alpha-hydroxyprogesterone => 11-deoxycortisol + H2O + Nicotinamide adenine dinucleotide phosphate  (endoplasmic reticulum)
   Genes: CYP21A2
   Evidence: PMID 16541276, 18381579, 18381580
   Note: aka CYP21B NJ. human cyp21a2 kinetic activity characterised in transfected cos-1 cells with tritiated hydroxy-progesterone and progesterone as substrates

29. RE1096
   O2 + Nicotinamide adenine dinucleotide phosphate - reduced + 17alpha-hydroxyprogesterone => H2O + Nicotinamide adenine dinucleotide phosphate + androst-4-ene-3,17-dione + acetate  (endoplasmic reticulum)
   Genes: CYP17A1
   Evidence: PMID 10049998, 7578007

30. UDP-glucuronosyltransferase 1-10 precursor, microsomal, EC 2.4.1.17
   Estrone cytosol + UDP-D-glucuronate => estrone 3-glucosiduronic acid + UDP  (endoplasmic reticulum)
   Genes: (UGT1A10) or (UGT1A8)
   Evidence: PMID 15117964, 9295054

31. Cytochrome P450 17A1, EC 1.14.99.9
   O2 + proton + Nicotinamide adenine dinucleotide phosphate - reduced + progesterone => H2O + Nicotinamide adenine dinucleotide phosphate + 17alpha-hydroxyprogesterone  (endoplasmic reticulum)
   Genes: CYP17A1
   Evidence: PMID 7893148
   Note: ER inferred from lit ref  - RETURN AND CHECK AFTER DEEPER LIT SEARCH NJ. Kinetic studies conducted with recombinant e.coli transfected with human p450c17 with progesterone used as substrate and 17alpha-hydroxyprogesterone formation quantified

32. Steroid 21-hydroxylase, EC 1.14.99.10
   O2 + proton + Nicotinamide adenine dinucleotide phosphate - reduced + progesterone => 11-deoxycorticosterone + H2O + Nicotinamide adenine dinucleotide phosphate  (endoplasmic reticulum)
   Genes: CYP21A2
   Evidence: PMID 16541276, 18381579, 18381580
   Note: aka CYP21B NJ. human cyp21a2 kinetic activity characterised in transfected cos-1 cells with tritiated hydroxy-progesterone and progesterone as substrates

33. 3 beta-hydroxysteroid dehydrogenase type 1
   proton + Nicotinamide adenine dinucleotide phosphate - reduced + 16alpha-hydroxydehydroepiandrosterone => H2O + Nicotinamide adenine dinucleotide phosphate + 5alpha-androstane-3,17-dione  (endoplasmic reticulum)
   Genes: HSD3B2
   Evidence: PMID 11384872, 14643063
   Note: see PMID: 14643063 specific cofactors/etc have not yet been determined - largely inferred NJ

34. Cytochrome P450 11A1, mitochondrial [Precursor], EC 1.14.15.67
   proton + Nicotinamide adenine dinucleotide phosphate - reduced + 2 O2 + cholesterol => 2 H2O + Nicotinamide adenine dinucleotide phosphate + 4-methylpentanal + pregnenolone  (mitochondrion)
   Genes: CYP11A1
   Evidence: PMID 16232916
   Note: reaction sequence mx steps, grouped into single reaction uses adrenal ferredoxin NJ

35. Steroid 11-beta-hydroxylase, EC 1.14.15.4
   11-deoxycorticosterone + proton + Nicotinamide adenine dinucleotide phosphate - reduced + O2 => H2O + Nicotinamide adenine dinucleotide phosphate + corticosterone  (mitochondrion)
   Genes: CYP11B1
   Evidence: PMID 1741400
   Note: Characterization of cyp11b1 activity in transfected cos-7 cells using 11-deoxycorticosterone (DOC) as substrate and corticosterone formation quantifed by HPLC

36. Steroid 11-beta-hydroxylase, EC 1.14.15.4
   11-deoxycortisol + proton + Nicotinamide adenine dinucleotide phosphate - reduced + O2 => H2O + Nicotinamide adenine dinucleotide phosphate + cortisol  (mitochondrion)
   Genes: CYP11B1
   Evidence: PMID 15755848, 1741400
   Note: both PMID's refer to enzymatic data being characterised in transfected (with human cyp11b1) cos-7 cells for the conversion of  11-deoxycortisol to cortisol

37. RE2768
   proton + 2 Nicotinamide adenine dinucleotide phosphate - reduced + O2 + cortisol => 2 H2O + 2 Nicotinamide adenine dinucleotide phosphate + acetate + 11beta-Hydroxyandrost-4-ene-3,17-dione  (mitochondrion)
   Genes: CYP17A1
   Evidence: PMID 10049998

38. Steroid 11-beta-hydroxylase, EC 1.14.15.4
   11-deoxycorticosterone + proton + Nicotinamide adenine dinucleotide phosphate - reduced + 2 O2 => 2 H2O + Nicotinamide adenine dinucleotide phosphate + aldosterone  (mitochondrion)
   Genes: CYP11B2
   Evidence: PMID 1741400
   Note: Characterization of cyp11b1 activity in transfected cos-7 cells using 11-deoxycorticosterone (DOC) as substrate and quantifying aldosterone production by HPLC

39. Steryl-sulfatase, EC 3.1.6.2
   H2O + 3beta-hydroxyandrost-5-en-17-one 3-sulfate(1-) => proton + 3beta-hydroxyandrost-5-en-17-one + sulfate  (endoplasmic reticulum)
   Genes: STS
   Evidence: PMID 2668275, 6957717

40. RE1099, EC 3.1.6.2
   H2O + 17alpha-hydroxypregnenolone sulfate <=> proton + 17alpha-hydroxypregnenolone + sulfate  (endoplasmic reticulum)
   Genes: STS
   Evidence: PMID 10049998, 1606923

41. Cytochrome P450 17A1, EC 1.14.99.9
   0.5 O2 + proton + Nicotinamide adenine dinucleotide phosphate - reduced + 17alpha-hydroxypregnenolone => acetaldehyde + H2O + Nicotinamide adenine dinucleotide phosphate + 3beta-hydroxyandrost-5-en-17-one  (endoplasmic reticulum)
   Genes: CYP17A1
   Evidence: PMID 12915666, 7893148
   Note: ER noted in locuslink ref - RETURN AND CHECK AFTER DEEPER LIT SEARCH NJ. PMID_12915666 quantifies kinetic parameters using microsomal proteins from fetal testicular tissue with tritiated hydroxy-pregnenolone as substrate

42. RE1134
   O2 + Nicotinamide adenine dinucleotide phosphate - reduced + 17alpha-hydroxypregnenolone => H2O + Nicotinamide adenine dinucleotide phosphate + 3beta-hydroxyandrost-5-en-17-one + acetate  (endoplasmic reticulum)
   Genes: CYP17A1
   Evidence: PMID 10049998, 7578007

43. RE1100, EC 3.1.6.2
   H2O + cholesterol sulfate <=> proton + cholesterol + sulfate  (endoplasmic reticulum)
   Genes: STS
   Evidence: PMID 10049998, 1606923

44. RE1135, EC 3.1.6.2
   H2O + pregnenolone sulfate <=> proton + pregnenolone + sulfate  (endoplasmic reticulum)
   Genes: STS
   Evidence: PMID 10049998, 1606923

45. Cytochrome P450 17A1, EC 1.14.99.9
   O2 + proton + Nicotinamide adenine dinucleotide phosphate - reduced + pregnenolone => H2O + Nicotinamide adenine dinucleotide phosphate + 17alpha-hydroxypregnenolone  (endoplasmic reticulum)
   Genes: CYP17A1
   Evidence: PMID 7893148
   Note: cytosolic by default - RETURN AND CHECK AFTER DEEPER LIT SEARCH NJ. Kinetic studies conducted with recombinant e.coli transfected with human p450c17 with pregnenolone as substrate

46. Steryl-sulfatase, EC 3.1.6.2
   H2O + estrone 3-sulfate(1-) => proton + Estrone cytosol + sulfate  (endoplasmic reticulum)
   Genes: STS
   Evidence: PMID 2668275, 6957717

47. testosterone sulfotransferase, EC 2.8.2.2
   (2R,3S,4R,5R)-5-(6-amino-9H-purin-9-yl)-4-hydroxy-2-({[(sulfonatooxy)phosphinato]oxy}methyl)oxolan-3-yl phosphate + testosterone => proton + adenosine 3',5'-bismonophosphate(4-) + testosterone sulfate  (cytosol)
   Genes: (SULT2A1) or (SULT2A1)
   Evidence: PMID 1588921, 16399349

48. UDP-glucuronosyltransferase 1-10 precursor, microsomal, EC 2.4.1.17
   bilirubin(2-) + 2 proton + UDP-D-glucuronate <=> mono(glucosyluronic acid)bilirubin(2-) + UDP  (endoplasmic reticulum)
   Genes: UGT1A8
   Evidence: PMID 7945246
   Note: bil is taken up by cell - made reversible (actual measurements of deltaG/reversibility not described in literature currently) NJ. rate of estradiol (alpha and beta) glucuronidation by human bilirubin UGT quantified

49. UDP-glucuronosyltransferase 1-10 precursor, microsomal, EC 2.4.1.17
   bilirubin(2-) + 2 UDP-D-glucuronate => bis(beta-glucosyluronate)bilirubin + 2 UDP  (endoplasmic reticulum)
   Genes: (UGT1A10) or (UGT1A8)
   Evidence: PMID 15117964, 9295054

50. UDP-glucuronosyltransferase 1-10 precursor, microsomal, EC 2.4.1.17
   UDP-D-glucuronate + 3alpha-hydroxy-5beta-androstan-17-one => 3alpha-hydroxy-5beta-androstan-17-one 3-glucosiduronic acid + UDP  (endoplasmic reticulum)
   Genes: (UGT1A10) or (UGT1A8)
   Evidence: PMID 15117964, 9295054

51. UDP-glucuronosyltransferase 1-10 precursor, microsomal, EC 2.4.1.17
   Estriol c + UDP-D-glucuronate => 16-Glucuronide-estriol + UDP  (endoplasmic reticulum)
   Genes: (UGT2B4) or (UGT1A10) or (UGT2B28) or (UGT1A8)
   Evidence: PMID 11300766, 15117964, 8333863, 9295054

52. RE1096
   Nicotinamide adenine dinucleotide phosphate - reduced + O2 + 17alpha-hydroxyprogesterone => H2O + Nicotinamide adenine dinucleotide phosphate + acetate + androst-4-ene-3,17-dione  (mitochondrion)
   Genes: CYP17A1
   Evidence: PMID 10049998, 7578007

53. RE1099, EC 3.1.6.2
   H2O + 17alpha-hydroxypregnenolone sulfate <=> proton + sulfate + 17alpha-hydroxypregnenolone  (cytosol)
   Genes: STS
   Evidence: PMID 10049998, 1606923

54. 3 beta-hydroxysteroid dehydrogenase/delta 5-->4-isomerase type I, EC 5.3.3.1
   Nicotinamide adenine dinucleotide + 17alpha-hydroxypregnenolone => proton + Nicotinamide adenine dinucleotide - reduced + 17alpha-hydroxyprogesterone  (cytosol)
   Genes: HSD3B1
   Evidence: PMID 12205101
   Note: Human 3betaHSD type1 recombinantly expressed in baculovirus, kinetic parameters determined using 17alpha-hydroxypregnenolone as substrate and isomerase activity quantified with dehydroepiandrosterone as substrate

55. RE1096
   O2 + Nicotinamide adenine dinucleotide phosphate - reduced + 17alpha-hydroxyprogesterone => H2O + Nicotinamide adenine dinucleotide phosphate + acetate + androst-4-ene-3,17-dione  (cytosol)
   Evidence: PMID 10049998, 7578007

56. RE2766, EC 1.1.1.62
   Nicotinamide adenine dinucleotide phosphate + testosterone <=> proton + Nicotinamide adenine dinucleotide phosphate - reduced + androst-4-ene-3,17-dione  (cytosol)
   Genes: RDH8
   Evidence: PMID 10049998

57. RE1134
   O2 + Nicotinamide adenine dinucleotide phosphate - reduced + 17alpha-hydroxypregnenolone => H2O + Nicotinamide adenine dinucleotide phosphate + acetate + 3beta-hydroxyandrost-5-en-17-one  (cytosol)
   Evidence: PMID 10049998, 7578007

58. Dehydroepiandrosterone sulfotransferase, EC 2.8.2.2
   (2R,3S,4R,5R)-5-(6-amino-9H-purin-9-yl)-4-hydroxy-2-({[(sulfonatooxy)phosphinato]oxy}methyl)oxolan-3-yl phosphate + 3beta-hydroxyandrost-5-en-17-one => proton + adenosine 3',5'-bismonophosphate(4-) + 3beta-hydroxyandrost-5-en-17-one 3-sulfate(1-)  (cytosol)
   Genes: (SULT1E1) or (SULT2A1)
   Evidence: PMID 11535246, 1588921

59. Steryl-sulfatase, EC 3.1.6.2
   H2O + 3beta-hydroxyandrost-5-en-17-one 3-sulfate(1-) => proton + 3beta-hydroxyandrost-5-en-17-one + sulfate  (cytosol)
   Genes: STS
   Evidence: PMID 2668275, 6957717

60. RE1100, EC 3.1.6.2
   H2O + cholesterol sulfate <=> proton + cholesterol + sulfate  (cytosol)
   Genes: STS
   Evidence: PMID 10049998, 1606923

61. steroid sulfotransferase, EC 2.8.2.2
   (2R,3S,4R,5R)-5-(6-amino-9H-purin-9-yl)-4-hydroxy-2-({[(sulfonatooxy)phosphinato]oxy}methyl)oxolan-3-yl phosphate + cholesterol => proton + adenosine 3',5'-bismonophosphate(4-) + cholesterol sulfate  (cytosol)
   Genes: SULT2B1
   Evidence: PMID 12145317, 9799594

62. RE1135, EC 3.1.6.2
   H2O + pregnenolone sulfate <=> proton + sulfate + pregnenolone  (cytosol)
   Genes: STS
   Evidence: PMID 10049998, 1606923

63. 3 beta-hydroxysteroid dehydrogenase/delta 5-->4-isomerase type I, EC 5.3.3.1
   Nicotinamide adenine dinucleotide + pregnenolone => proton + Nicotinamide adenine dinucleotide - reduced + progesterone  (cytosol)
   Genes: HSD3B1
   Evidence: PMID 16023337
   Note: progesterone prduction measured after the incubation of human granulosa cells with pregnenolone

64. aldo-keto reductase family 1, member C1 (chlordecone reductase; 3-alpha hydroxysteroid dehydrogenase, type I; dihydrodiol dehydrogenase 4), EC 1.3.1.20
   proton + Nicotinamide adenine dinucleotide phosphate - reduced + progesterone => Nicotinamide adenine dinucleotide phosphate + (20S)-20-hydroxypregn-4-en-3-one  (cytosol)
   Genes: AKR1C1
   Evidence: PMID 8486699

65. steroid sulfotransferase, EC 2.8.2.2
   (2R,3S,4R,5R)-5-(6-amino-9H-purin-9-yl)-4-hydroxy-2-({[(sulfonatooxy)phosphinato]oxy}methyl)oxolan-3-yl phosphate + pregnenolone => proton + adenosine 3',5'-bismonophosphate(4-) + pregnenolone sulfate  (cytosol)
   Genes: (SULT2A1) or (SULT2B1)
   Evidence: PMID 12145317, 9799594

66. RE1099, EC 3.1.6.2
   water + 17alpha-hydroxypregnenolone sulfate <=> proton + sulfate + 17alpha-hydroxypregnenolone  (Golgi apparatus)
   Genes: STS
   Evidence: PMID 10049998, 1606923

67. RE1100, EC 3.1.6.2
   water + cholesterol sulfate <=> proton + cholesterol + sulfate  (Golgi apparatus)
   Genes: STS
   Evidence: PMID 10049998, 1606923
   Note: IT - fixed proton

68. RE1135, EC 3.1.6.2
   water + pregnenolone sulfate <=> proton + sulfate + pregnenolone  (Golgi apparatus)
   Genes: STS
   Evidence: PMID 10049998, 1606923
   Note: IT - fixed proton

69. RE1099, EC 3.1.6.2
   water + 17alpha-hydroxypregnenolone sulfate <=> proton + sulfate + 17alpha-hydroxypregnenolone  (lysosome)
   Genes: STS
   Evidence: PMID 10049998, 1606923

70. RE1100, EC 3.1.6.2
   water + cholesterol sulfate <=> proton + sulfate + cholesterol  (lysosome)
   Genes: STS
   Evidence: PMID 10049998, 1606923
   Note: IT - fixed proton

71. RE1135, EC 3.1.6.2
   water + pregnenolone sulfate <=> proton + sulfate + pregnenolone  (lysosome)
   Genes: STS
   Evidence: PMID 10049998, 1606923
   Note: IT - fixed proton

72. RE1134
   Nicotinamide adenine dinucleotide phosphate - reduced + O2 + 17alpha-hydroxypregnenolone => H2O + Nicotinamide adenine dinucleotide phosphate + acetate + 3beta-hydroxyandrost-5-en-17-one  (mitochondrion)
   Genes: CYP17A1
   Evidence: PMID 10049998, 7578007

73. RE2768
   O2 + proton + 2 Nicotinamide adenine dinucleotide phosphate - reduced + cortisol => 2 H2O + 2 Nicotinamide adenine dinucleotide phosphate + acetate + 11beta-Hydroxyandrost-4-ene-3,17-dione  (cytosol)
   Evidence: PMID 10049998

74. Estrogen sulfotransferase, EC 2.8.2.4
   (2R,3S,4R,5R)-5-(6-amino-9H-purin-9-yl)-4-hydroxy-2-({[(sulfonatooxy)phosphinato]oxy}methyl)oxolan-3-yl phosphate + Estrone cytosol => proton + adenosine 3',5'-bismonophosphate(4-) + estrone 3-sulfate(1-)  (cytosol)
   Genes: (SULT1E1) or (SULT1A1) or (SULT1A1) or (SULT1A1) or (SULT1A1) or (SULT1A1)
   Evidence: PMID 11535246, 8185618

75. Steryl-sulfatase, EC 3.1.6.2
   H2O + estrone 3-sulfate(1-) => proton + Estrone cytosol + sulfate  (cytosol)
   Genes: STS
   Evidence: PMID 2668275, 6957717

76. testicular 17-beta-hydroxysteroid dehydrogenase, EC 1.1.1.62
   proton + Nicotinamide adenine dinucleotide phosphate - reduced + Estrone cytosol <=> Nicotinamide adenine dinucleotide phosphate + Estradiol c  (cytosol)
   Genes: (HSD17B1) or (HSD17B8)
   Evidence: PMID 12943747
   Note: direct enzymatic rates quantified in human brain tissue